A KEGG organism pathway
Organism: Corallococcus macrosporus DSM 14697 (Prokaryotes > Bacteria > Myxococcota > Corallococcus)
Genes are placed on KEGG's reference pathway by orthology. The organism may not use every step.

[Reaction sequence 1]
(1) L-Aspartate => 4-Phospho-L-aspartate. ATP + L-Aspartate <=> ADP + 4-Phospho-L-aspartate (R00480, EC 2.7.2.4). Catalysed by aspartate kinase: MYMAC_003407, MYMAC_004768; bifunctional aspartokinase / homoserine dehydrogenase 1: MYMAC_000993, MYMAC_002250.
(2) 4-Phospho-L-aspartate => L-Aspartate 4-semialdehyde. L-Aspartate 4-semialdehyde + Orthophosphate + NADP+ <=> 4-Phospho-L-aspartate + NADPH + H+ (R02291, EC 1.2.1.11). Catalysed by aspartate-semialdehyde dehydrogenase: MYMAC_002521, MYMAC_002998.
(3) L-Aspartate 4-semialdehyde => (2S,4S)-4-Hydroxy-2,3,4,5-tetrahydrodipicolinate. L-Aspartate 4-semialdehyde + Pyruvate <=> (2S,4S)-4-Hydroxy-2,3,4,5-tetrahydrodipicolinate + H2O (R10147, EC 4.3.3.7). Catalysed by 4-hydroxy-tetrahydrodipicolinate synthase: MYMAC_005715.
(4) (2S,4S)-4-Hydroxy-2,3,4,5-tetrahydrodipicolinate => 2,3,4,5-Tetrahydrodipicolinate. 2,3,4,5-Tetrahydrodipicolinate + NAD+ + H2O <=> (2S,4S)-4-Hydroxy-2,3,4,5-tetrahydrodipicolinate + NADH + H+ (R04198, EC 1.17.1.8). Catalysed by 4-hydroxy-tetrahydrodipicolinate reductase: MYMAC_005714. Alternatively: 2,3,4,5-Tetrahydrodipicolinate + NADP+ + H2O <=> (2S,4S)-4-Hydroxy-2,3,4,5-tetrahydrodipicolinate + NADPH + H+ (R04199, EC 1.17.1.8). Catalysed by 4-hydroxy-tetrahydrodipicolinate reductase: MYMAC_005714.
(5) 2,3,4,5-Tetrahydrodipicolinate => N-Succinyl-2-L-amino-6-oxoheptanedioate. Succinyl-CoA + 2,3,4,5-Tetrahydrodipicolinate + H2O <=> CoA + N-Succinyl-2-L-amino-6-oxoheptanedioate (R04365, EC 2.3.1.117). Catalysed by 2,3,4,5-tetrahydropyridine-2,6-dicarboxylate N-succinyltransferase: MYMAC_006471.
(6) N-Succinyl-2-L-amino-6-oxoheptanedioate => N-Succinyl-LL-2,6-diaminoheptanedioate. N-Succinyl-LL-2,6-diaminoheptanedioate + 2-Oxoglutarate <=> N-Succinyl-2-L-amino-6-oxoheptanedioate + L-Glutamate (R04475, EC 2.6.1.17). Catalysed by acetylornithine/N-succinyldiaminopimelate aminotransferase: MYMAC_002962, MYMAC_005246; N-succinyldiaminopimelate aminotransferase: MYMAC_003700.
(7) N-Succinyl-LL-2,6-diaminoheptanedioate => LL-2,6-Diaminoheptanedioate. N-Succinyl-LL-2,6-diaminoheptanedioate + H2O <=> Succinate + LL-2,6-Diaminoheptanedioate (R02734, EC 3.5.1.18). Catalysed by succinyl-diaminopimelate desuccinylase: MYMAC_006469.
(8) LL-2,6-Diaminoheptanedioate <=> meso-2,6-Diaminoheptanedioate (R02735, EC 5.1.1.7). Catalysed by diaminopimelate epimerase: MYMAC_004928.
(9) meso-2,6-Diaminoheptanedioate => L-Lysine. meso-2,6-Diaminoheptanedioate <=> L-Lysine + CO2 (R00451, EC 4.1.1.20). Catalysed by diaminopimelate decarboxylase: MYMAC_002326, MYMAC_005716.

[Reaction sequence 2 (genes listed for only part of it)]
(1) L-Aspartate => 4-Phospho-L-aspartate. Reaction R00480 (MYMAC_003407, MYMAC_004768, MYMAC_000993, MYMAC_002250), as in step 1 of reaction sequence 1.
(2) 4-Phospho-L-aspartate => L-Aspartate 4-semialdehyde. Reaction R02291 (MYMAC_002521, MYMAC_002998), as in step 2 of reaction sequence 1.
(3) L-Aspartate 4-semialdehyde => L-Homoserine. L-Homoserine + NAD+ <=> L-Aspartate 4-semialdehyde + NADH + H+ (R01773, EC 1.1.1.3). Catalysed by bifunctional aspartokinase / homoserine dehydrogenase 1: MYMAC_000993, MYMAC_002250. Alternatively: L-Homoserine + NADP+ <=> L-Aspartate 4-semialdehyde + NADPH + H+ (R01775, EC 1.1.1.3). Catalysed by bifunctional aspartokinase / homoserine dehydrogenase 1: MYMAC_000993, MYMAC_002250.
(4) L-Homoserine => O-Succinyl-L-homoserine. Succinyl-CoA + L-Homoserine <=> CoA + O-Succinyl-L-homoserine (R01777, EC 2.3.1.46). Catalysed by homoserine O-acetyltransferase/O-succinyltransferase: MYMAC_005684.
(5) O-Succinyl-L-homoserine => L-Cystathionine. O-Succinyl-L-homoserine + L-Cysteine <=> L-Cystathionine + Succinate (R03260, EC 2.5.1.48). Catalysed by cystathionine gamma-synthase: MYMAC_000992, MYMAC_002011.
(6) From the product of step 3: L-Homoserine => O-Phospho-L-homoserine. ATP + L-Homoserine <=> ADP + O-Phospho-L-homoserine (R01771, EC 2.7.1.39). Catalysed by homoserine kinase type II: MYMAC_002482.
(7) O-Phospho-L-homoserine => L-Cystathionine. Reaction R13363. No gene is listed for this step.
(8) L-Cystathionine => L-Homocysteine. L-Cystathionine + H2O <=> L-Homocysteine + Ammonia + Pyruvate (R01286, EC 4.4.1.13). Catalysed by cysteine-S-conjugate beta-lyase: MYMAC_000991.
(9) L-Homocysteine => L-Methionine. 5-Methyltetrahydrofolate + L-Homocysteine <=> Tetrahydrofolate + L-Methionine (R00946, EC 2.1.1.13). Catalysed by 5-methyltetrahydrofolate--homocysteine methyltransferase: MYMAC_002025.

[Reaction sequence 3]
(1) 5-Phospho-alpha-D-ribose 1-diphosphate => 1-(5-Phospho-D-ribosyl)-ATP. 1-(5-Phospho-D-ribosyl)-ATP + Diphosphate <=> ATP + 5-Phospho-alpha-D-ribose 1-diphosphate (R01071, EC 2.4.2.17). Catalysed by ATP phosphoribosyltransferase: MYMAC_004140.
(2) 1-(5-Phospho-D-ribosyl)-ATP => Phosphoribosyl-AMP. 1-(5-Phospho-D-ribosyl)-ATP + H2O <=> Phosphoribosyl-AMP + Diphosphate (R04035, EC 3.6.1.31). Catalysed by phosphoribosyl-AMP cyclohydrolase / phosphoribosyl-ATP pyrophosphohydrolase: MYMAC_004132.
(3) Phosphoribosyl-AMP => 5-(5-Phospho-D-ribosylaminoformimino)-1-(5-phosphoribosyl)-imidazole-4-carboxamide. Phosphoribosyl-AMP + H2O <=> 5-(5-Phospho-D-ribosylaminoformimino)-1-(5-phosphoribosyl)-imidazole-4-carboxamide (R04037, EC 3.5.4.19). Catalysed by phosphoribosyl-AMP cyclohydrolase / phosphoribosyl-ATP pyrophosphohydrolase: MYMAC_004132.
(4) 5-(5-Phospho-D-ribosylaminoformimino)-1-(5-phosphoribosyl)-imidazole-4-carboxamide <=> N-(5'-Phospho-D-1'-ribulosylformimino)-5-amino-1-(5''-phospho-D-ribosyl)-4-imidazolecarboxamide (R04640, EC 5.3.1.16). Catalysed by phosphoribosyl isomerase A: MYMAC_004136.
(5) N-(5'-Phospho-D-1'-ribulosylformimino)-5-amino-1-(5''-phospho-D-ribosyl)-4-imidazolecarboxamide => D-erythro-1-(Imidazol-4-yl)glycerol 3-phosphate. N-(5'-Phospho-D-1'-ribulosylformimino)-5-amino-1-(5''-phospho-D-ribosyl)-4-imidazolecarboxamide + L-Glutamine <=> D-erythro-1-(Imidazol-4-yl)glycerol 3-phosphate + 1-(5'-Phosphoribosyl)-5-amino-4-imidazolecarboxamide + L-Glutamate (R04558, EC 4.3.2.10). Catalysed by imidazole glycerol-phosphate synthase subunit HisF: MYMAC_004134; imidazole glycerol-phosphate synthase subunit HisH: MYMAC_004137.
(6) D-erythro-1-(Imidazol-4-yl)glycerol 3-phosphate => 3-(Imidazol-4-yl)-2-oxopropyl phosphate. D-erythro-1-(Imidazol-4-yl)glycerol 3-phosphate <=> 3-(Imidazol-4-yl)-2-oxopropyl phosphate + H2O (R03457, EC 4.2.1.19). Catalysed by imidazoleglycerol-phosphate dehydratase: MYMAC_004135.
(7) 3-(Imidazol-4-yl)-2-oxopropyl phosphate => L-Histidinol phosphate. L-Histidinol phosphate + 2-Oxoglutarate <=> 3-(Imidazol-4-yl)-2-oxopropyl phosphate + L-Glutamate (R03243, EC 2.6.1.9). Catalysed by histidinol-phosphate aminotransferase: MYMAC_003947, MYMAC_004138.
(8) L-Histidinol phosphate => L-Histidinol. L-Histidinol phosphate + H2O <=> L-Histidinol + Orthophosphate (R03013, EC 3.1.3.15). Catalysed by histidinol-phosphatase: MYMAC_004133.
(9) L-Histidinol => L-Histidinal. L-Histidinol + NAD+ <=> L-Histidinal + NADH + H+ (R03012, EC 1.1.1.23). Catalysed by histidinol dehydrogenase: MYMAC_004139.
(10) L-Histidinal => L-Histidine. L-Histidinal + H2O + NAD+ <=> L-Histidine + NADH + H+ (R01163, EC 1.1.1.23). Catalysed by histidinol dehydrogenase: MYMAC_004139.

[Reaction sequence 4]
(1) Glycerone phosphate <=> D-Glyceraldehyde 3-phosphate. D-Glyceraldehyde 3-phosphate <=> Glycerone phosphate (R01015, EC 5.3.1.1). Catalysed by triosephosphate isomerase (TIM): MYMAC_002781.
(2) D-Glyceraldehyde 3-phosphate <=> 3-Phospho-D-glyceroyl phosphate. D-Glyceraldehyde 3-phosphate + Orthophosphate + NAD+ <=> 3-Phospho-D-glyceroyl phosphate + NADH + H+ (R01061, EC 1.2.1.12). Catalysed by glyceraldehyde 3-phosphate dehydrogenase (phosphorylating): MYMAC_002779.
(3) 3-Phospho-D-glyceroyl phosphate <=> 3-Phospho-D-glycerate. ATP + 3-Phospho-D-glycerate <=> ADP + 3-Phospho-D-glyceroyl phosphate (R01512, EC 2.7.2.3). Catalysed by phosphoglycerate kinase: MYMAC_002780.
(4) 3-Phospho-D-glycerate <=> 2-Phospho-D-glycerate. 2-Phospho-D-glycerate <=> 3-Phospho-D-glycerate (R01518, EC 5.4.2.11, 5.4.2.12). Catalysed by 2,3-bisphosphoglycerate-dependent phosphoglycerate mutase: MYMAC_005330; 2,3-bisphosphoglycerate-independent phosphoglycerate mutase: MYMAC_001242, MYMAC_002656; 2,3-bisphosphoglycerate-dependent phosphoglycerate mutase: MYMAC_002533.
(5) 2-Phospho-D-glycerate <=> Phosphoenolpyruvate. 2-Phospho-D-glycerate <=> Phosphoenolpyruvate + H2O (R00658, EC 4.2.1.11). Catalysed by enolase 1/2/3: MYMAC_004368.
(6) Phosphoenolpyruvate => Pyruvate. ATP + Pyruvate <=> ADP + Phosphoenolpyruvate (R00200, EC 2.7.1.40). Catalysed by pyruvate kinase: MYMAC_003456, MYMAC_006033.

[Reaction sequence 5]
(1) D-Fructose 6-phosphate + D-Glyceraldehyde 3-phosphate <=> D-Erythrose 4-phosphate + D-Xylulose 5-phosphate (R01067, EC 2.2.1.1). Catalysed by transketolase: MYMAC_007075.
(2) D-Erythrose 4-phosphate + D-Fructose 6-phosphate <=> Sedoheptulose 7-phosphate + D-Glyceraldehyde 3-phosphate. Sedoheptulose 7-phosphate + D-Glyceraldehyde 3-phosphate <=> D-Erythrose 4-phosphate + D-Fructose 6-phosphate (R08575, EC 2.2.1.2). Catalysed by transaldolase: MYMAC_005709.
(3) Sedoheptulose 7-phosphate + D-Glyceraldehyde 3-phosphate <=> D-Ribose 5-phosphate + D-Xylulose 5-phosphate (R01641, EC 2.2.1.1). Catalysed by transketolase: MYMAC_007075.
(4) D-Xylulose 5-phosphate <=> D-Ribulose 5-phosphate. D-Ribulose 5-phosphate <=> D-Xylulose 5-phosphate (R01529, EC 5.1.3.1). Catalysed by ribulose-phosphate 3-epimerase: MYMAC_006031.
(5) D-Ribulose 5-phosphate <=> D-Ribose 5-phosphate. D-Ribose 5-phosphate <=> D-Ribulose 5-phosphate (R01056, EC 5.3.1.6). Catalysed by ribose 5-phosphate isomerase A: MYMAC_005290; ribose 5-phosphate isomerase B: MYMAC_004665.

[Reaction sequence 6]
(1) Oxaloacetate + Acetyl-CoA => Citrate. Citrate + CoA <=> Acetyl-CoA + H2O + Oxaloacetate (R00351, EC 2.3.3.1). Catalysed by citrate synthase: MYMAC_000444, MYMAC_003460.
(2) Citrate => Isocitrate. Citrate <=> cis-Aconitate + H2O (R01325, EC 4.2.1.3). Catalysed by aconitate hydratase: MYMAC_001356. Then: Isocitrate <=> cis-Aconitate + H2O (R01900, EC 4.2.1.3). Catalysed by aconitate hydratase: MYMAC_001356. Alternatively: Citrate <=> Isocitrate (R01324, EC 4.2.1.3). Catalysed by aconitate hydratase: MYMAC_001356.
(3) Isocitrate => 2-Oxoglutarate. Isocitrate + NADP+ <=> Oxalosuccinate + NADPH + H+ (R01899, EC 1.1.1.42). Catalysed by isocitrate dehydrogenase: MYMAC_003479. Then: Oxalosuccinate <=> 2-Oxoglutarate + CO2 (R00268, EC 1.1.1.42). Catalysed by isocitrate dehydrogenase: MYMAC_003479. Alternatively: Isocitrate + NADP+ <=> 2-Oxoglutarate + CO2 + NADPH + H+ (R00267, EC 1.1.1.42). Catalysed by isocitrate dehydrogenase: MYMAC_003479. Alternatively: Isocitrate + NAD+ <=> 2-Oxoglutarate + CO2 + NADH + H+ (R00709, EC 1.1.1.41). Catalysed by isocitrate dehydrogenase (NAD+): MYMAC_006069.

[Reaction sequence 7]
(1) 3-Phospho-D-glycerate <=> 3-Phosphonooxypyruvate. 3-Phospho-D-glycerate + NAD+ <=> 3-Phosphonooxypyruvate + NADH + H+ (R01513, EC 1.1.1.95). Catalysed by D-3-phosphoglycerate dehydrogenase / 2-oxoglutarate reductase: MYMAC_006089.
(2) 3-Phosphonooxypyruvate <=> O-Phospho-L-serine. O-Phospho-L-serine + 2-Oxoglutarate <=> 3-Phosphonooxypyruvate + L-Glutamate (R04173, EC 2.6.1.52). Catalysed by phosphoserine aminotransferase: MYMAC_004830.
(3) O-Phospho-L-serine => L-Serine. O-Phospho-L-serine + H2O <=> L-Serine + Orthophosphate (R00582, EC 3.1.3.3). Catalysed by phosphoserine phosphatase: MYMAC_001120.

[Reaction sequence 8]
(1) L-Serine => O-Acetyl-L-serine. L-Serine + Acetyl-CoA <=> O-Acetyl-L-serine + CoA (R00586, EC 2.3.1.30). Catalysed by serine O-acetyltransferase: MYMAC_001693, MYMAC_003219, MYMAC_007168.
(2) O-Acetyl-L-serine + Hydrogen sulfide => L-Cysteine. O-Acetyl-L-serine + Hydrogen sulfide <=> L-Cysteine + Acetate (R00897, EC 2.5.1.47). Catalysed by cysteine synthase: MYMAC_001009, MYMAC_001692, MYMAC_004085.

[Reaction sequence 9]
(1) L-Serine + L-Homocysteine => L-Cystathionine. L-Serine + L-Homocysteine <=> L-Cystathionine + H2O (R01290, EC 4.2.1.22). Catalysed by cystathionine beta-synthase: MYMAC_002095.
(2) L-Cystathionine => L-Cysteine. L-Cystathionine + H2O <=> L-Cysteine + Ammonia + 2-Oxobutanoate (R01001, EC 4.4.1.1). Catalysed by cystathionine gamma-lyase: MYMAC_002090.

[Reaction sequence 10 (genes listed for only part of it)]
(1) Phosphoenolpyruvate + D-Erythrose 4-phosphate => 2-Dehydro-3-deoxy-D-arabino-heptonate 7-phosphate. Phosphoenolpyruvate + D-Erythrose 4-phosphate + H2O <=> 2-Dehydro-3-deoxy-D-arabino-heptonate 7-phosphate + Orthophosphate (R01826, EC 2.5.1.54). Catalysed by 3-deoxy-7-phosphoheptulonate synthase: MYMAC_003572; 3-deoxy-7-phosphoheptulonate synthase: MYMAC_003175, MYMAC_003467, MYMAC_005846.
(2) 2-Dehydro-3-deoxy-D-arabino-heptonate 7-phosphate => 3-Dehydroquinate. 2-Dehydro-3-deoxy-D-arabino-heptonate 7-phosphate <=> 3-Dehydroquinate + Orthophosphate (R03083, EC 4.2.3.4). Catalysed by 3-dehydroquinate synthase: MYMAC_003462.
(3) 3-Dehydroquinate => 3-Dehydroshikimate. 3-Dehydroquinate <=> 3-Dehydroshikimate + H2O (R03084, EC 4.2.1.10). Catalysed by 3-dehydroquinate dehydratase II: MYMAC_001401.
(4) 3-Dehydroshikimate => Shikimate. Reaction R02413. No gene is listed for this step.
(5) Shikimate => Shikimate 3-phosphate. ATP + Shikimate <=> ADP + Shikimate 3-phosphate (R02412, EC 2.7.1.71). Catalysed by shikimate kinase: MYMAC_003465.
(6) Shikimate 3-phosphate => 5-O-(1-Carboxyvinyl)-3-phosphoshikimate. Phosphoenolpyruvate + Shikimate 3-phosphate <=> Orthophosphate + 5-O-(1-Carboxyvinyl)-3-phosphoshikimate (R03460, EC 2.5.1.19). Catalysed by 3-phosphoshikimate 1-carboxyvinyltransferase: MYMAC_003461.
(7) 5-O-(1-Carboxyvinyl)-3-phosphoshikimate => Chorismate. 5-O-(1-Carboxyvinyl)-3-phosphoshikimate <=> Chorismate + Orthophosphate (R01714, EC 4.2.3.5). Catalysed by chorismate synthase: MYMAC_003463.

[Reaction sequence 11 (genes listed for only part of it)]
(1) L-Glutamate => N-Acetyl-L-glutamate. Reaction R00259. No gene is listed for this step.
(2) N-Acetyl-L-glutamate => N-Acetyl-L-glutamate 5-phosphate. ATP + N-Acetyl-L-glutamate <=> ADP + N-Acetyl-L-glutamate 5-phosphate (R02649, EC 2.7.2.8). Catalysed by acetylglutamate kinase: MYMAC_004987.
(3) N-Acetyl-L-glutamate 5-phosphate => N-Acetyl-L-glutamate 5-semialdehyde. Reaction R03443. No gene is listed for this step.
(4) N-Acetyl-L-glutamate 5-semialdehyde => N-Acetylornithine. N-Acetylornithine + 2-Oxoglutarate <=> N-Acetyl-L-glutamate 5-semialdehyde + L-Glutamate (R02283, EC 2.6.1.11). Catalysed by acetylornithine/N-succinyldiaminopimelate aminotransferase: MYMAC_002962, MYMAC_005246.
(5) N-Acetylornithine + Carbamoyl phosphate => N-Acetyl-L-citrulline. Carbamoyl phosphate + N-Acetylornithine <=> Orthophosphate + N-Acetyl-L-citrulline (R07245, EC 2.1.3.9). Catalysed by N-acetylornithine carbamoyltransferase: MYMAC_004986.
(6) N-Acetyl-L-citrulline => L-Citrulline. N-Acetyl-L-citrulline + H2O <=> Acetate + L-Citrulline (R09107, EC 3.5.1.16). Catalysed by acetylornithine deacetylase: MYMAC_001036, MYMAC_004988.
(7) L-Citrulline + L-Aspartate => N-(L-Arginino)succinate. ATP + L-Citrulline + L-Aspartate <=> AMP + Diphosphate + N-(L-Arginino)succinate (R01954, EC 6.3.4.5). Catalysed by argininosuccinate synthase: MYMAC_004990.
(8) N-(L-Arginino)succinate => L-Arginine + Fumarate. N-(L-Arginino)succinate <=> Fumarate + L-Arginine (R01086, EC 4.3.2.1). Catalysed by argininosuccinate lyase: MYMAC_004989.

[Reaction sequence 12 (genes listed for only part of it)]
(1) Chorismate => Anthranilate. Chorismate + Ammonia <=> Anthranilate + Pyruvate + H2O (R00985, EC 4.1.3.27). Catalysed by anthranilate synthase component I: MYMAC_005857; anthranilate synthase component II: MYMAC_005856. Alternatively: Chorismate + L-Glutamine <=> Anthranilate + Pyruvate + L-Glutamate (R00986, EC 4.1.3.27). Catalysed by anthranilate synthase component I: MYMAC_005857; anthranilate synthase component II: MYMAC_005856.
(2) Anthranilate => N-(5-Phospho-D-ribosyl)anthranilate. N-(5-Phospho-D-ribosyl)anthranilate + Diphosphate <=> Anthranilate + 5-Phospho-alpha-D-ribose 1-diphosphate (R01073, EC 2.4.2.18). Catalysed by anthranilate phosphoribosyltransferase: MYMAC_005847.
(3) N-(5-Phospho-D-ribosyl)anthranilate <=> 1-(2-Carboxyphenylamino)-1-deoxy-D-ribulose 5-phosphate (R03509, EC 5.3.1.24). Catalysed by phosphoribosylanthranilate isomerase: MYMAC_005849; phosphoribosyl isomerase A: MYMAC_004136.
(4) 1-(2-Carboxyphenylamino)-1-deoxy-D-ribulose 5-phosphate => Indoleglycerol phosphate. Reaction R03508. No gene is listed for this step.
(5) Indoleglycerol phosphate => L-Tryptophan. L-Serine + Indoleglycerol phosphate <=> L-Tryptophan + D-Glyceraldehyde 3-phosphate + H2O (R02722, EC 4.2.1.20). Catalysed by tryptophan synthase alpha chain: MYMAC_005851; tryptophan synthase beta chain: MYMAC_005850.

[Reaction sequence 13]
(1) Chorismate <=> Prephenate (R01715, EC 5.4.99.5). Catalysed by chorismate mutase / prephenate dehydratase: MYMAC_003177.
(2) Prephenate => 3-(4-Hydroxyphenyl)pyruvate. Prephenate + NAD+ <=> 3-(4-Hydroxyphenyl)pyruvate + CO2 + NADH + H+ (R01728, EC 1.3.1.12). Catalysed by prephenate dehydrogenase: MYMAC_005627.
(3) 3-(4-Hydroxyphenyl)pyruvate => L-Tyrosine. L-Tyrosine + 2-Oxoglutarate <=> 3-(4-Hydroxyphenyl)pyruvate + L-Glutamate (R00734, EC 2.6.1.1, 2.6.1.9). Catalysed by aspartate aminotransferase: MYMAC_000545, MYMAC_003338; histidinol-phosphate aminotransferase: MYMAC_003947, MYMAC_004138.

[Further reactions]
  Pyruvate => (S)-2-Acetolactate. (S)-2-Acetolactate + CO2 <=> 2 Pyruvate (R00226, EC 2.2.1.6). Catalysed by acetolactate synthase I/II/III large subunit: MYMAC_002806.
  3-Methyl-2-oxobutanoic acid <=> L-Valine. L-Valine + 2-Oxoglutarate <=> 3-Methyl-2-oxobutanoic acid + L-Glutamate (R01214, EC 2.6.1.42). Catalysed by branched-chain amino acid aminotransferase: MYMAC_002937.
  2-Oxobutanoate => (S)-2-Aceto-2-hydroxybutanoate. Pyruvate + 2-Oxobutanoate <=> (S)-2-Aceto-2-hydroxybutanoate + CO2 (R08648, EC 2.2.1.6). Catalysed by acetolactate synthase I/II/III large subunit: MYMAC_002806.
  (S)-3-Methyl-2-oxopentanoic acid <=> L-Isoleucine. L-Isoleucine + 2-Oxoglutarate <=> (S)-3-Methyl-2-oxopentanoic acid + L-Glutamate (R02199, EC 2.6.1.42). Catalysed by branched-chain amino acid aminotransferase: MYMAC_002937.
  L-Threonine => 2-Oxobutanoate. L-Threonine <=> 2-Oxobutanoate + Ammonia (R00996, EC 4.3.1.19). Catalysed by threonine dehydratase: MYMAC_005653.
  L-Methionine => S-Adenosyl-L-methionine. Orthophosphate + Diphosphate + S-Adenosyl-L-methionine <=> ATP + L-Methionine + H2O (R00177, EC 2.5.1.6). Catalysed by S-adenosylmethionine synthetase: MYMAC_006221.
  N-Acetylornithine => L-Ornithine. N-Acetylornithine + H2O <=> Acetate + L-Ornithine (R00669, EC 3.5.1.16). Catalysed by acetylornithine deacetylase: MYMAC_001036, MYMAC_004988.
  LysW-gamma-L-alpha-aminoadipyl 6-phosphate => LysW-gamma-L-alpha-aminoadipate 6-semialdehyde. LysW-gamma-L-alpha-aminoadipyl 6-phosphate + NADPH + H+ <=> LysW-gamma-L-alpha-aminoadipate 6-semialdehyde + NADP+ + Orthophosphate (R09777, EC 1.2.1.103). Catalysed by [amino group carrier protein]-6-phospho-L-2-aminoadipate/5-phospho-L-glutamate reductase: MYMAC_004992.
  O-Phospho-L-homoserine => L-Threonine. O-Phospho-L-homoserine + H2O <=> L-Threonine + Orthophosphate (R01466, EC 4.2.3.1). Catalysed by threonine synthase: MYMAC_003362.
  LysW-L-glutamyl 5-phosphate => LysW-L-glutamate 5-semialdehyde. LysW-L-glutamyl 5-phosphate + NADPH + H+ <=> LysW-L-glutamate 5-semialdehyde + NADP+ + Orthophosphate (R10931, EC 1.2.1.106). Catalysed by [amino group carrier protein]-6-phospho-L-2-aminoadipate/5-phospho-L-glutamate reductase: MYMAC_004992.
  D-Fructose 6-phosphate <=> D-Fructose 1,6-bisphosphate. ATP + D-Fructose 6-phosphate <=> ADP + D-Fructose 1,6-bisphosphate (R00756, EC 2.7.1.11). Catalysed by 6-phosphofructokinase 2: MYMAC_002339; ATP-dependent phosphofructokinase / diphosphate-dependent phosphofructokinase: MYMAC_003927, MYMAC_006107.
  D-Fructose 1,6-bisphosphate <=> D-Glyceraldehyde 3-phosphate. D-Fructose 1,6-bisphosphate <=> Glycerone phosphate + D-Glyceraldehyde 3-phosphate (R01068, EC 4.1.2.13). Catalysed by fructose-bisphosphate aldolase, class I: MYMAC_003692.
  L-Glutamate => L-Glutamyl 5-phosphate. ATP + L-Glutamate <=> ADP + L-Glutamyl 5-phosphate (R00239, EC 2.7.2.11). Catalysed by glutamate 5-kinase: MYMAC_001350.
  Prephenate => Phenylpyruvate. Prephenate <=> Phenylpyruvate + H2O + CO2 (R01373, EC 4.2.1.51). Catalysed by prephenate dehydratase: MYMAC_003176; chorismate mutase / prephenate dehydratase: MYMAC_003177.
  Phenylpyruvate => L-Phenylalanine. L-Phenylalanine + 2-Oxoglutarate <=> Phenylpyruvate + L-Glutamate (R00694, EC 2.6.1.1, 2.6.1.9). Catalysed by aspartate aminotransferase: MYMAC_000545, MYMAC_003338; histidinol-phosphate aminotransferase: MYMAC_003947, MYMAC_004138.
  L-Arogenate => L-Phenylalanine. L-Arogenate <=> L-Phenylalanine + H2O + CO2 (R00691, EC 4.2.1.51). Catalysed by prephenate dehydratase: MYMAC_003176; chorismate mutase / prephenate dehydratase: MYMAC_003177.
  D-Ribose 5-phosphate => 5-Phospho-alpha-D-ribose 1-diphosphate. ATP + D-Ribose 5-phosphate <=> AMP + 5-Phospho-alpha-D-ribose 1-diphosphate (R01049, EC 2.7.6.1). Catalysed by ribose-phosphate pyrophosphokinase: MYMAC_004962, MYMAC_006854.
  Pyruvate => Oxaloacetate. ATP + Pyruvate + HCO3- <=> ADP + Orthophosphate + Oxaloacetate (R00344, EC 6.4.1.1). Catalysed by pyruvate carboxylase: MYMAC_003816.
  L-Aspartate <=> Oxaloacetate. L-Aspartate + 2-Oxoglutarate <=> Oxaloacetate + L-Glutamate (R00355, EC 2.6.1.1). Catalysed by aspartate aminotransferase: MYMAC_000545, MYMAC_003338.
  L-Aspartate => L-Asparagine. ATP + L-Aspartate + L-Glutamine + H2O <=> AMP + Diphosphate + L-Asparagine + L-Glutamate (R00578, EC 6.3.5.4). Catalysed by asparagine synthase (glutamine-hydrolysing): MYMAC_000327, MYMAC_002715, MYMAC_003839.
  L-Glutamate => L-Glutamine. ATP + L-Glutamate + Ammonia <=> ADP + Orthophosphate + L-Glutamine (R00253, EC 6.3.1.2). Catalysed by glutamine synthetase: MYMAC_000935, MYMAC_005425.
  L-Glutamine => L-Glutamate. 2 L-Glutamate + NADP+ <=> L-Glutamine + 2-Oxoglutarate + NADPH + H+ (R00114, EC 1.4.1.13). Catalysed by glutamate synthase (NADPH) large chain: MYMAC_003854; glutamate synthase (NADPH) small chain: MYMAC_003855.
  L-Threonine <=> Glycine. L-Threonine <=> Glycine + Acetaldehyde (R00751, EC 4.1.2.48). Catalysed by threonine aldolase: MYMAC_001434.
  Glycine <=> L-Serine. 5,10-Methylenetetrahydrofolate + Glycine + H2O <=> Tetrahydrofolate + L-Serine (R00945, EC 2.1.2.1). Catalysed by glycine hydroxymethyltransferase: MYMAC_004664.
  L-Serine => Pyruvate. L-Serine <=> Pyruvate + Ammonia (R00220, EC 4.3.1.17, 4.3.1.19). Catalysed by L-serine dehydratase: MYMAC_005929; threonine dehydratase: MYMAC_005653.
  2-Oxoglutarate <=> L-Glutamate. L-Alanine + 2-Oxoglutarate <=> Pyruvate + L-Glutamate (R00258, EC 2.6.1.2). Catalysed by alanine-synthesizing transaminase: MYMAC_001263.
  O-Phospho-L-serine => L-Cysteine. O-Phospho-L-serine + Hydrogen sulfide <=> L-Cysteine + Orthophosphate (R07274, EC 2.5.1.47). Catalysed by cysteine synthase: MYMAC_001009, MYMAC_001692, MYMAC_004085.
  L-Phenylalanine => L-Tyrosine. Tetrahydrobiopterin + L-Phenylalanine + Oxygen <=> Dihydrobiopterin + L-Tyrosine + H2O (R01795, EC 1.14.16.1). Catalysed by phenylalanine-4-hydroxylase: MYMAC_005019.
  O-Acetyl-L-serine => S-Sulfo-L-cysteine. O-Acetyl-L-serine + Thiosulfate <=> S-Sulfo-L-cysteine + Acetate (R03132, EC 2.5.1.144). Catalysed by S-sulfo-L-cysteine synthase (O-acetyl-L-serine-dependent): MYMAC_002745.
  L-Histidinol => L-Histidine. L-Histidinol + 2 NAD+ + H2O <=> L-Histidine + 2 NADH + 2 H+ (R01158, EC 1.1.1.23). Catalysed by histidinol dehydrogenase: MYMAC_004139.
  L-Leucine <=> 4-Methyl-2-oxopentanoate. L-Leucine + 2-Oxoglutarate <=> 4-Methyl-2-oxopentanoate + L-Glutamate (R01090, EC 2.6.1.42). Catalysed by branched-chain amino acid aminotransferase: MYMAC_002937.

This pathway is Biosynthesis of amino acids - Corallococcus macrosporus DSM 14697.
KEGG pathway mmas01230
Class: Pathway map

[Modules complete in this genome]
  Serine biosynthesis, glycerate-3P => serine (M00020)
  Cysteine biosynthesis, serine => cysteine (M00021)
  Histidine biosynthesis, PRPP => histidine (M00026)
  Cysteine biosynthesis, homocysteine + serine => cysteine (M00338)
  Citrate cycle, first carbon oxidation, oxaloacetate => 2-oxoglutarate (M00010)
  Glycolysis, core module involving three-carbon compounds (M00002)
  PRPP biosynthesis, ribose-5P => PRPP (M00005)
  Pentose phosphate pathway, non-oxidative phase, fructose-6P => ribose-5P (M00007)
  Lysine biosynthesis, succinyl-DAP pathway, aspartate => lysine (M00016)
  Methionine biosynthesis, aspartate => homoserine => methionine (M00017)
  Threonine biosynthesis, aspartate => homoserine => threonine (M00018)
